AGORA2 Escherichia coli O104 H4 str 2009EL 2050: Terpenoid backbone biosynthesis
Organism: Escherichia coli O104 H4 str 2009EL 2050
20 reactions and 16 genes.

- Glyceraldehyde 3-phosphate + proton + Pyruvate → Carbon dioxide + 1-deoxy-D-xylulose 5-phosphate in the cytosol. 1-deoxy-D-xylulose 5-phosphate synthase (EC 4.1.3.37), encoded by 1134782.3.4029.peg.
- 1-deoxy-D-xylulose 5-phosphate + proton + Nicotinamide adenine dinucleotide phosphate - reduced ⇌ 2-C-methyl-D-erythritol 4-phosphate + Nicotinamide adenine dinucleotide phosphate in the cytosol. 1-deoxy-D-xylulose reductoisomerase, reversible (EC 1.1.1.267), encoded by O3M_RS21465 or WP_000811923.1.
- 2-C-methyl-D-erythritol 4-phosphate + CTP + proton → 4-(cytidine 5-diphospho)-2-C-methyl-D-erythritol + Diphosphate in the cytosol. 2-C-methyl-D-erythritol 4-phosphate cytidylyltransferase (EC 2.7.7.60), encoded by O3M_RS05990 or WP_000246138.1.
- 4-(cytidine 5-diphospho)-2-C-methyl-D-erythritol + ATP → 2-phospho-4-(cytidine 5-diphospho)-2-C-methyl-D-erythritol + ADP + proton in the cytosol. 4-(cytidine 5-diphospho)-2-C-methyl-D-erythritol kinase (EC 2.7.1.148), encoded by O3M_RS15130.
- 2-phospho-4-(cytidine 5-diphospho)-2-C-methyl-D-erythritol → 2-C-methyl-D-erythritol 2,4-cyclodiphosphate + CMP in the cytosol. 2-C-methyl-D-erythritol 2,4-cyclodiphosphate synthase (EC 4.6.1.12), encoded by O3M_RS05995 or WP_001219242.1.
- 2-C-methyl-D-erythritol 2,4-cyclodiphosphate + Nicotinamide adenine dinucleotide - reduced → 1-hydroxy-2-methyl-2-(E)-butenyl 4-diphosphate + Water + Nicotinamide adenine dinucleotide in the cytosol. 2C-methyl-D-erythritol 2,4 cyclodiphosphate dehydratase (EC 1.17.7.1), encoded by O3M_RS07115.
- 1-hydroxy-2-methyl-2-(E)-butenyl 4-diphosphate + proton + Nicotinamide adenine dinucleotide - reduced → Dimethylallyl diphosphate + Water + Nicotinamide adenine dinucleotide in the cytosol. 1-hydroxy-2-methyl-2-(E)-butenyl 4-diphosphate reductase (dmpp) (EC 1.17.1.2), encoded by WP_001166395.1 or O3M_RS22190.
- Aspulvinone E + 2 Dimethylallyl diphosphate ⇌ Aspulvinone H + 2 Diphosphate in the cytosol. Dimethylallyl-diphosphate:aspulvinone-E dimethylallyltransferase, encoded by O3M_RS24605.
- 1-hydroxy-2-methyl-2-(E)-butenyl 4-diphosphate + proton + Nicotinamide adenine dinucleotide phosphate - reduced ⇌ Dimethylallyl diphosphate + Water + Nicotinamide adenine dinucleotide phosphate in the cytosol. 4-hydroxy-3-methylbut-2-enyl diphosphate reductase (NADP), reversible (EC 1.17.1.2), encoded by WP_001166395.1 or O3M_RS22190.
- Dimethylallyl diphosphate + Leachianone G ⇌ Diphosphate + Sophoraflavanone G in the cytosol. dimethylallyl-diphosphate:leachianone-G 2-dimethylallyltransferase, encoded by O3M_RS23665.
- Dimethylallyl diphosphate + Naringenin ⇌ Flavaprenin + Diphosphate in the cytosol. dimethylallyl-diphosphate:naringenin 8-dimethylallyltransferase, encoded by O3M_RS25240.
- 1-hydroxy-2-methyl-2-(E)-butenyl 4-diphosphate + proton + Nicotinamide adenine dinucleotide - reduced → Water + Isopentenyl diphosphate + Nicotinamide adenine dinucleotide in the cytosol. 1-hydroxy-2-methyl-2-(E)-butenyl 4-diphosphate reductase (ipdp) (EC 1.17.1.2), encoded by WP_001166395.1 or O3M_RS22190.
- 2-trans,6-trans,10-trans-geranylgeranyl diphosphate(3-) + Isopentenyl diphosphate → all-trans-Pentaprenyl diphosphate + Diphosphate in the cytosol. geranylgeranyltranstransferase (EC 2.5.1.81), encoded by O3M_RS03155.
- Isopentenyl diphosphate + all-trans-Pentaprenyl diphosphate → all-trans-Hexaprenyl diphosphate + Diphosphate in the cytosol. trans-pentaprenyltranstransferase (EC 2.5.1.90), encoded by O3M_RS03155.
- all-trans-Hexaprenyl diphosphate + Isopentenyl diphosphate → all-trans-Heptaprenyl diphosphate + Diphosphate in the cytosol. trans-hexaprenyltranstransferase (EC 2.5.1.30), encoded by O3M_RS03155.
- all-trans-Heptaprenyl diphosphate + Isopentenyl diphosphate → all-trans-Octaprenyl diphosphate + Diphosphate in the cytosol. all-trans-Heptaprenyltransferase (EC 2.5.1.90), encoded by O3M_RS03155.
- Farnesyl diphosphate + 4 Isopentenyl diphosphate → all-trans-Heptaprenyl diphosphate + 4 Diphosphate in the cytosol. prenyl transferase (EC 2.5.1.30), no gene assigned.
- 1-hydroxy-2-methyl-2-(E)-butenyl 4-diphosphate + proton + Nicotinamide adenine dinucleotide phosphate - reduced → Water + Isopentenyl diphosphate + Nicotinamide adenine dinucleotide phosphate in the cytosol. isopentenyl-diphosphateNAD(P)+ oxidoreductase (EC 1.17.1.2), encoded by WP_001166395.1 or O3M_RS22190.
- Water + O2 + Prenyl-L-cysteine → L-cysteine + Hydrogen peroxide + Prenal in the cytosol. S-prenyl-L-cysteine:oxygen oxidoreductase, encoded by WP_001295196.1.
- 4-hydroxybenzoate + all-trans-Nonaprenyl diphosphate; solanesyl diphosphate ⇌ Nonaprenyl-4-hydroxybenzoate + Diphosphate in the cytosol. solanesyl-diphosphate:4-hydroxybenzoate nonaprenyltransferase, encoded by O3M_RS24605.

Genes: O3M_RS15130, O3M_RS24605, WP_001166395.1, O3M_RS22190, O3M_RS21465, WP_000811923.1, 1134782.3.4029.peg, O3M_RS03155, O3M_RS23665, O3M_RS07115, O3M_RS05995, WP_001219242.1, O3M_RS05990, WP_000246138.1, O3M_RS25240, WP_001295196.1